Lysine biosynthesis in Fusobacterium hwasookii ChDC F174
Subsystem of 1307442.5 (emmamglass/PATHGENN), a genome-scale metabolic model of Fusobacterium hwasookii ChDC F174. It holds 6 reactions and 12 genes.
The model file names no subsystems; reactions are grouped by the subsystem or pathway that their identifiers have in BiGG, VMH, KEGG or MetaCyc, so a group may be only a fragment of its pathway.
Identifiers like fhw:RN87_10250 are KEGG genes, often of other species, which seem to stand in for this genome's matching genes.

- N-Succinyl-L-2,6-diaminopimelate + H2O <=> Succinate + LL-2,6-Diaminopimelate in the cytosol. N-Succinyl-LL-2,6-diaminoheptanedioate amidohydrolase (EC 3.5.1.18), encoded by fhw:RN87_10250 or lsp:Bsph_1810 or abri:DFR85_12490.
- LL-2,6-Diaminopimelate <=> meso-2,6-Diaminopimelate in the cytosol. DAPE (EC 5.1.1.7), encoded by mok:Metok_0134.
- UDP-N-acetylmuramoyl-L-alanyl-D-glutamate + ATP + meso-2,6-Diaminopimelate => UDP-N-acetylmuramoyl-L-alanyl-D-gamma-glutamyl-meso-2-6-diaminopimelate + ADP + Phosphate + H+ in the cytosol. Udp-N-Acetylmuramoyl-L-Alanyl-D-Glutamate:(L)-Meso-2,6-Diaminoheptanedioate Gamma-Ligase (Adp-Forming) (EC 6.3.2.13), encoded by smur:BWP33_05770 or fhw:RN87_09440.
- UDP-N-acetylmuramoyl-L-alanyl-D-gamma-glutamyl-meso-2-6-diaminopimelate + ATP + Ala-Ala <=> ADP + Phosphate + H+ + UDP-N-acetylmuramoyl-L-alanyl-D-glutamyl-6-carboxy-L-lysyl-D-alanyl- D-alanine in the cytosol. UDP-N-acetylmuramoyl-L-alanyl-D-glutamyl-meso-2,6-diaminopimeloyl-D-alanyl-D-alanine synthetase (EC 6.3.2.10, 6.3.2.15), encoded by slac:SKTS_14590 or fhw:RN87_04485 or hmo:HM1_1592.
- L-2-Aminoadipate + 2-Oxoglutarate <=> 2-Oxoadipate + L-Glutamate in the cytosol. 2-Aminoadipic Aminotransferase (EC 2.6.1.39), encoded by clj:CLJU_c29430 or ful:C4N20_08565.
- tetrahydrodipicolinate + H2O + Acetyl-CoA <=> L-2-Acetamido-6-oxopimelate + CoA in the cytosol. Acetyl-CoA:L-2,3,4,5-tetrahydrodipicolinate N2-acetyltransferase (EC 2.3.1.89), encoded by fsy:FsymDg_1057.

Genes: mok:Metok_0134, fhw:RN87_10250, lsp:Bsph_1810, abri:DFR85_12490, clj:CLJU_c29430, ful:C4N20_08565, slac:SKTS_14590, fhw:RN87_04485, hmo:HM1_1592, smur:BWP33_05770, fhw:RN87_09440, fsy:FsymDg_1057